69823.0 (lanl/friendlyNets): Pyruvate metabolism
Organism: Selenomonas sputigena
4 reactions and 5 genes.
The model file names no subsystems; reactions are grouped by the subsystem or pathway that their identifiers have in BiGG, VMH, KEGG or MetaCyc, so a group may be only a fragment of its pathway.

reaction | equation | compartment | EC | gene rule | PMID
(S)-malate:NAD+ oxidoreductase (decarboxylating) | NAD + L-Malate → NADH + CO2 + Pyruvate | cytosol | 1.1.1.38, 1.1.1.39 | WP_265071433.1 | -
Acetyl phosphate phosphohydrolase | Acetylphosphate + H2O → Phosphate + Acetate + H+ | cytosol | 3.6.1.7 | WP_265071611.1 or WP_265071480.1 | -
Acetyl-CoA:formate C-acetyltransferase | Acetyl-CoA + Formate → CoA + Pyruvate | cytosol | 2.3.1.54 | WP_265070715.1 | -
(R)-S-Lactoylglutathione methylglyoxal-lyase (isomerizing) | (R)-S-Lactoylglutathione ⇌ GSH + 2-Oxopropanal | cytosol | 4.4.1.5 | WP_265070397.1 | -